Organism: Bos taurus
Category: Metabolite Pathway / Metabolic
Propagated by homology from SMP0016707

Reactions among these elements
1. Dihydroxyacetone phosphate + NADH => Glycerol 3-phosphate + NAD; catalyst: Glycerol-3-phosphate dehydrogenase [NAD(+)], cytoplasmic (GPD1)
2. Tetradecanoyl-CoA  + Glycerol 3-phosphate => Coenzyme A + LysoPA(14:0/0:0); catalyst: Glycerol-3-phosphate acyltransferase (GNPAT), glycerol-3-phosphate acyltransferase
3. LysoPA(14:0/0:0) + Adrenoyl-CoA => Coenzyme A + PA(14:0/22:4(7Z,10Z,13Z,16Z)); catalyst: 1-Acyl-sn-glycerol-3-phosphate acyltransferase (AGPAT1)
4. PA(14:0/22:4(7Z,10Z,13Z,16Z)) + Water => DG(14:0/22:4(7Z,10Z,13Z,16Z)/0:0) + Phosphate; catalyst: Phosphatidate phosphatase
5. DG(14:0/22:4(7Z,10Z,13Z,16Z)/0:0) + Tetradecanoyl-CoA  => TG(14:0/22:4(7Z,10Z,13Z,16Z)/14:0) + Coenzyme A; catalyst: Diacylglycerol O-acyltransferase

Proteins
Glycerol-3-phosphate dehydrogenase [NAD(+)], cytoplasmic (GPD1, Q5EA88)

Metabolites
Adrenoyl-CoA; Coenzyme A; DG(14:0/22:4(7Z,10Z,13Z,16Z)/0:0); Dihydroxyacetone phosphate; Glycerol 3-phosphate; Hydrogen Ion; LysoPA(14:0/0:0); NAD; NADH; PA(14:0/22:4(7Z,10Z,13Z,16Z)); Phosphate; Tetradecanoyl-CoA ; TG(14:0/22:4(7Z,10Z,13Z,16Z)/14:0); Water

Summary
A triglyceride (TG, triacylglycerol, TAG, or triacylglyceride) is an ester derived from glycerol and three fatty acids. Triglycerides are the main constituents of body fat in humans and other animals, as well as vegetable fat. They are also present in the blood to enable the bidirectional transference of adipose fat and blood glucose from the liver, and are a major component of human skin oils. (Wikipedia) De novo biosynthesis of triglycerides is also known as the phosphatidic acid pathway, and it is mainly associated with the liver and adipose tissue. All membrane-localized enzymes are coloured dark green in the image. First, dihydroxyacetone phosphate (or glycerone phosphate) from glycolysis is used by the cytosolic enzyme glycerol-3-phosphate dehydrogenase [NAD(+)] to synthesize sn-glycerol 3-phosphate. Second, the mitochondrial outer membrane enzyme glycerol-3-phosphate acyltransferase esterifies an acyl-group to the sn-1 position of sn-glycerol 3-phosphate to form 1-acyl-sn-glycerol 3-phosphate (lysophosphatidic acid or LPA). The next three steps are localized to the endoplasmic reticulum membrane. The enzyme 1-acyl-sn-glycerol-3-phosphate acyltransferase converts LPA into phosphatidic acid (1,2-diacyl-sn-glycerol 3-phosphate) by esterifying an acyl-group to the sn-2 position of the glycerol backbone. Next, magnesium-dependent phosphatidate phosphatase catalyzes the conversion of phosphatidic acid into diacylglycerol. Last, the enzyme diacylglycerol O-acyltransferase synthesizes triacylglycerol from diacylglycerol and a fatty acyl-CoA.

References
PMID 16305752, PMID 16276094, PMID 11860120, PMID 19393038, PMID 11827942, PMID 12077321

Pathway: De Novo Triacylglycerol Biosynthesis TG(14:0/22:4(7Z,10Z,13Z,16Z)/14:0) (SMP0151274, PW152943)